# Cardiolipin Biosynthesis CL(i-15:0/19:0/a-21:0/i-22:0) (PW247569)

Organism: Homo sapiens
Category: Metabolic

## Description
Cardiolipin (CL) is an important component of the inner mitochondrial membrane where it constitutes about 20% of the total lipid composition. It is essential for the optimal function of numerous enzymes that are involved in mitochondrial energy metabolism (Wikipedia). Cardiolipin biosynthesis occurs mainly in the mitochondria, but there also exists an alternative synthesis route for CDP-diacylglycerol that takes place in the endoplasmic reticulum. This second route may supplement this pathway. All membrane-localized enzymes are coloured dark green in the image. First, dihydroxyacetone phosphate (or glycerone phosphate) from glycolysis is used by the cytosolic enzyme glycerol-3-phosphate dehydrogenase [NAD(+)] to synthesize sn-glycerol 3-phosphate. Second, the mitochondrial outer membrane enzyme glycerol-3-phosphate acyltransferase esterifies an acyl-group to the sn-1 position of sn-glycerol 3-phosphate to form 1-acyl-sn-glycerol 3-phosphate (lysophosphatidic acid or LPA). Third, the enzyme 1-acyl-sn-glycerol-3-phosphate acyltransferase converts LPA into phosphatidic acid (PA or 1,2-diacyl-sn-glycerol 3-phosphate) by esterifying an acyl-group to the sn-2 position of the glycerol backbone. PA is then transferred to the inner mitochondrial membrane to continue cardiolipin synthesis. Fourth, magnesium-dependent phosphatidate cytidylyltransferase catalyzes the conversion of PA into CDP-diacylglycerol. Fifth, CDP-diacylglycerol--glycerol-3-phosphate 3-phosphatidyltransferase synthesizes phosphatidylglycerophosphate (PGP). Sixth, phosphatidylglycerophosphatase and protein-tyrosine phosphatase dephosphorylates PGP to form phosphatidylglycerol (PG). Last, cardiolipin synthase catalyzes the synthesis of cardiolipin by transferring a phosphatidyl group from a second CDP-diacylglycerol to PG. It requires a divalent metal cation cofactor.

## Reactions among these elements
1. Dihydroxyacetone phosphate + NADH => Glycerol 3-phosphate + NAD; enzyme: Glycerol-3-phosphate dehydrogenase [NAD(+)], cytoplasmic (GPD1)
2. Isopentadecanoyl-CoA + Glycerol 3-phosphate => Coenzyme A + LysoPA(i-15:0/0:0); enzyme: Glycerol-3-phosphate acyltransferase

## Proteins
Glycerol-3-phosphate dehydrogenase [NAD(+)], cytoplasmic (GPD1, P21695); 1-Acyl-sn-glycerol-3-phosphate acyltransferase epsilon (AGPAT5, Q9NUQ2); Phosphatidate cytidylyltransferase 2 (CDS2, O95674); CDP-diacylglycerol--glycerol-3-phosphate 3-phosphatidyltransferase, mitochondrial (PGS1, Q32NB8); Phosphatidylglycerophosphatase and protein-tyrosine phosphatase 1 (PTPMT1, Q8WUK0); Cardiolipin synthase (CRLS1, Q9UJA2); Glycerol-3-phosphate acyltransferase

## Genes in the diagram
GPAM

## Metabolites
CDP-DG(a-21:0/i-22:0); Coenzyme A; Cytidine monophosphate; Cytidine triphosphate; Dihydroxyacetone phosphate; Glycerol 3-phosphate; Hydrogen Ion; Isopentadecanoyl-CoA; LysoPA(i-15:0/0:0); NAD; NADH; Nonadecanoyl-CoA; PG(16:0/16:0); Phosphate; Pyrophosphate; Water

## References
PMID 16678169, PMID 21173190, PMID 22409430, PMID 16460752